KBase model GCF_000317615.1: Fatty acid elongation
Organism: Dactylococcopsis salina PCC 8305
6 reactions and 3 genes.
The model file names no subsystems; reactions are grouped by the subsystem or pathway that their identifiers have in BiGG, VMH, KEGG or MetaCyc, so a group may be only a fragment of its pathway.

1. Hexanoyl-CoA:acetyl-CoA C-acyltransferase (rxn03248_c0), EC 2.3.1.16
   Acetyl-CoA + Hexanoyl-CoA ⇌ CoA + 3-Oxooctanoyl-CoA  (cytosol)
   Genes: DACSA_RS12815 and DACSA_RS18125 and DACSA_RS12855
   KEGG R04747

2. Octanoyl-CoA:acetyl-CoA C-acyltransferase (rxn02680_c0), EC 2.3.1.16
   Acetyl-CoA + Octanoyl-CoA ⇌ CoA + 3-Oxodecanoyl-CoA  (cytosol)
   Genes: DACSA_RS12815 and DACSA_RS12855 and DACSA_RS18125
   KEGG R03778

3. myristoyl-CoA:acetylCoA C-myristoyltransferase (rxn02804_c0), EC 2.3.1.155, 2.3.1.16
   Acetyl-CoA + Myristoyl-CoA ⇌ CoA + 3-Oxopalmitoyl-CoA  (cytosol)
   Genes: DACSA_RS12815 and DACSA_RS12855 and DACSA_RS18125
   KEGG R03991

4. Decanoyl-CoA:acetyl-CoA C-acyltransferase (rxn03243_c0), EC 2.3.1.16
   Acetyl-CoA + Decanoyl-CoA ⇌ CoA + 3-Oxododecanoyl-CoA  (cytosol)
   Genes: DACSA_RS12815 and DACSA_RS12855 and DACSA_RS18125
   KEGG R04742

5. butanoyl-CoA:acetyl-CoA C-butanoyltransferase (rxn00874_c0), EC 2.3.1.16, 2.3.1.9
   Acetyl-CoA + Butyryl-CoA ⇌ CoA + 3-Oxohexanoyl-CoA  (cytosol)
   Genes: (DACSA_RS12815 and DACSA_RS18125 and DACSA_RS12855) or (DACSA_RS12815 and DACSA_RS18125 and DACSA_RS12855)
   KEGG R01177

6. Lauroyl-CoA:acetyl-CoA C-acyltransferase (rxn06510_c0), EC 2.3.1.16
   Acetyl-CoA + Lauroyl-CoA ⇌ CoA + 3-Oxotetradecanoyl-CoA  (cytosol)
   Genes: DACSA_RS12815 and DACSA_RS18125 and DACSA_RS12855
   KEGG R03858

Genes: DACSA_RS12815, DACSA_RS18125, DACSA_RS12855